AGORA2 Escherichia coli O104 H4 str ON2011: Steroid metabolism
Organism: Escherichia coli O104 H4 str ON2011
3 reactions and 5 genes.

1. 3alpha,7alpha,24-trihydroxy-5beta-cholestanoyl-CoA oxidoreductase (NAD)
   25(S)-trihydroxycoprostanoyl-CoA + NAD+ <=> 3a,7a-Dihydroxy-5b-24-oxocholestanoyl-CoA + H+ + NADH  (cytosol)
   Genes: O79_RS0103300 or O79_RS0123615

2. 11-Deoxycorticosterone ketol-isomerase
   11-deoxycorticosterone <=> 20-Hydroxy-3-oxopregn-4-en-21-al  (cytosol)
   Genes: WP_000724173.1 or O79_RS0100990

3. 20Alpha-Hydroxycholesterol, Hydrogen-Donor:Oxygen Oxidoreductase (17-Alpha-Hydroxylating), EC 1.14.99.9
   20-hydroxycholesterol + H+ + NADPH + O2 => 17Alpha,20Alpha-Dihydroxycholesterol + H2O + NADP+  (cytosol)
   Genes: WP_000105636.1

Genes: O79_RS0103300, O79_RS0123615, WP_000724173.1, O79_RS0100990, WP_000105636.1